ATLASmodel_new (apachecolab/GEM-Generation-Pipeline): Reactions with no subsystem (part 42 of 453)
Organism: an organism or community that the file does not name
133845 reactions.

9169. R3028
   NADH|DPNH|Reducednicotinamide adenine dinucleotide| + H+ + Hexadecanoyl-[acp] <=> NAD+|NAD|Nicotinamideadenine dinucleotide|DPN|Diphosphopyridinenucleotide|Nadide| + Thiol + Hexadecanal

9170. R3040
   NADPH + H+ + 4-Aminobutyryl-[acp] <=> NADP+|NADP|Nicotinamideadenine dinucleotide phosphate|beta-Nicotinamideadenine dinucleotide phosphate|TPN|Triphosphopyridinenucleotide| + Thiol + 4-Aminobutyraldehyde

9171. R3044
   NADPH + H+ + Pimeloyl-[acyl-carrier protein] <=> NADP+|NADP|Nicotinamideadenine dinucleotide phosphate|beta-Nicotinamideadenine dinucleotide phosphate|TPN|Triphosphopyridinenucleotide| + Thiol + 7-Oxoheptanoic acid

9172. R3070
   NADPH + H+ + 6-Carboxyhexanoyl-CoA <=> NADP+|NADP|Nicotinamideadenine dinucleotide phosphate|beta-Nicotinamideadenine dinucleotide phosphate|TPN|Triphosphopyridinenucleotide| + CoA|CoenzymeA|CoA-SH| + 7-Oxoheptanoic acid

9173. R2978
   NAD+|NAD|Nicotinamideadenine dinucleotide|DPN|Diphosphopyridinenucleotide|Nadide| + CoA|CoenzymeA|CoA-SH| + Sinapoyl aldehyde <=> NADH|DPNH|Reducednicotinamide adenine dinucleotide| + H+ + Sinapoyl-CoA

9174. R3189
   NADP+|NADP|Nicotinamideadenine dinucleotide phosphate|beta-Nicotinamideadenine dinucleotide phosphate|TPN|Triphosphopyridinenucleotide| + CoA|CoenzymeA|CoA-SH| + Sinapoyl aldehyde <=> NADPH + Sinapoyl-CoA

9175. R19084
   2 NADPH + Oxygen + H+ + Sinapoyl-CoA <=> H2O + 2 NADP+|NADP|Nicotinamideadenine dinucleotide phosphate|beta-Nicotinamideadenine dinucleotide phosphate|TPN|Triphosphopyridinenucleotide| + Methanol + 5-Hydroxyferuloyl-CoA

9176. R18527
   2 NADPH + Oxygen + H+ + 2'-O-Methylisoliquiritigenin <=> H2O + 2 NADP+|NADP|Nicotinamideadenine dinucleotide phosphate|beta-Nicotinamideadenine dinucleotide phosphate|TPN|Triphosphopyridinenucleotide| + Methanol + Isoliquiritigenin

9177. R18532
   2 NADPH + Oxygen + H+ + 7-Methoxyisoflavone <=> H2O + 2 NADP+|NADP|Nicotinamideadenine dinucleotide phosphate|beta-Nicotinamideadenine dinucleotide phosphate|TPN|Triphosphopyridinenucleotide| + Methanol + 7-Hydroxyisoflavone

9178. R13676
   NADPH + Oxygen + H+ + 7-Hydroxyisoflavone <=> H2O + NADP+|NADP|Nicotinamideadenine dinucleotide phosphate|beta-Nicotinamideadenine dinucleotide phosphate|TPN|Triphosphopyridinenucleotide| + Daidzein

9179. R1134
   NADPH + H+ + 3-(3,4-Dihydroxyphenyl)pyruvate <=> NADP+|NADP|Nicotinamideadenine dinucleotide phosphate|beta-Nicotinamideadenine dinucleotide phosphate|TPN|Triphosphopyridinenucleotide| + 3-(3,4-Dihydroxyphenyl)lactate

9180. R2444
   NADH|DPNH|Reducednicotinamide adenine dinucleotide| + H+ + Rosmarinate <=> NAD+|NAD|Nicotinamideadenine dinucleotide|DPN|Diphosphopyridinenucleotide|Nadide| + 3-(3,4-Dihydroxyphenyl)lactate + Caffeic aldehyde

9181. R2750
   NADPH + H+ + Rosmarinate <=> NADP+|NADP|Nicotinamideadenine dinucleotide phosphate|beta-Nicotinamideadenine dinucleotide phosphate|TPN|Triphosphopyridinenucleotide| + 3-(3,4-Dihydroxyphenyl)lactate + Caffeic aldehyde

9182. R10521
   Hydrogen peroxide|H2O2|Oxydol| + 3-(3,4-Dihydroxyphenyl)lactate <=> 2 H2O + 3-(3,4-Dihydroxyphenyl)pyruvate

9183. R7067
   NADH|DPNH|Reducednicotinamide adenine dinucleotide| + Ammonia + H+ + 3-(3,4-Dihydroxyphenyl)pyruvate <=> H2O + NAD+|NAD|Nicotinamideadenine dinucleotide|DPN|Diphosphopyridinenucleotide|Nadide| + 3,4-Dihydroxy-L-phenylalanine

9184. R2411
   NADH|DPNH|Reducednicotinamide adenine dinucleotide| + H+ + Fusarenone X <=> NAD+|NAD|Nicotinamideadenine dinucleotide|DPN|Diphosphopyridinenucleotide|Nadide| + Acetaldehyde + Nivalenol

9185. R2412
   NADH|DPNH|Reducednicotinamide adenine dinucleotide| + H+ + (Z)-3-Hexen-1-ol acetate <=> NAD+|NAD|Nicotinamideadenine dinucleotide|DPN|Diphosphopyridinenucleotide|Nadide| + Acetaldehyde + 3-Hexenol

9186. R2413
   NADH|DPNH|Reducednicotinamide adenine dinucleotide| + H+ + Cerberin <=> NAD+|NAD|Nicotinamideadenine dinucleotide|DPN|Diphosphopyridinenucleotide|Nadide| + Acetaldehyde + Neriifolin

9187. R2414
   NADH|DPNH|Reducednicotinamide adenine dinucleotide| + H+ + Coniferyl acetate <=> NAD+|NAD|Nicotinamideadenine dinucleotide|DPN|Diphosphopyridinenucleotide|Nadide| + Acetaldehyde + Coniferyl alcohol

9188. R2415
   NADH|DPNH|Reducednicotinamide adenine dinucleotide| + H+ + 2-Acetoxyamino-1-methyl-6-phenylimidazo[4,5-b]pyridine <=> NAD+|NAD|Nicotinamideadenine dinucleotide|DPN|Diphosphopyridinenucleotide|Nadide| + Acetaldehyde + 2-Hydroxyamino-1-methyl-6-phenylimidazo[4,5-b]pyridine

9189. R2713
   NADPH + H+ + 2-Acetoxyamino-1-methyl-6-phenylimidazo[4,5-b]pyridine <=> NADP+|NADP|Nicotinamideadenine dinucleotide phosphate|beta-Nicotinamideadenine dinucleotide phosphate|TPN|Triphosphopyridinenucleotide| + Acetaldehyde + 2-Hydroxyamino-1-methyl-6-phenylimidazo[4,5-b]pyridine

9190. R10167
   NADH|DPNH|Reducednicotinamide adenine dinucleotide| + H+ + 2-Hydroxyamino-1-methyl-6-phenylimidazo[4,5-b]pyridine <=> H2O + NAD+|NAD|Nicotinamideadenine dinucleotide|DPN|Diphosphopyridinenucleotide|Nadide| + 2-Amino-1-methyl-6-phenylimidazo[4,5-b]pyridine

9191. R10192
   H2O + NADP+|NADP|Nicotinamideadenine dinucleotide phosphate|beta-Nicotinamideadenine dinucleotide phosphate|TPN|Triphosphopyridinenucleotide| + 2-Amino-1-methyl-6-phenylimidazo[4,5-b]pyridine <=> NADPH + H+ + 2-Hydroxyamino-1-methyl-6-phenylimidazo[4,5-b]pyridine

9192. R13697
   NADPH + Oxygen + H+ + 2-Amino-1-methyl-6-phenylimidazo[4,5-b]pyridine <=> H2O + NADP+|NADP|Nicotinamideadenine dinucleotide phosphate|beta-Nicotinamideadenine dinucleotide phosphate|TPN|Triphosphopyridinenucleotide| + 2-Hydroxyamino-1-methyl-6-phenylimidazo[4,5-b]pyridine

9193. R15900
   NADH|DPNH|Reducednicotinamide adenine dinucleotide| + Oxygen + H+ + 2-Amino-1-methyl-6-phenylimidazo[4,5-b]pyridine <=> H2O + NAD+|NAD|Nicotinamideadenine dinucleotide|DPN|Diphosphopyridinenucleotide|Nadide| + 2-Hydroxyamino-1-methyl-6-phenylimidazo[4,5-b]pyridine

9194. R18876
   2 NADPH + Oxygen + H+ + 2-Acetoxyamino-1-methyl-6-phenylimidazo[4,5-b]pyridine <=> H2O + 2 NADP+|NADP|Nicotinamideadenine dinucleotide phosphate|beta-Nicotinamideadenine dinucleotide phosphate|TPN|Triphosphopyridinenucleotide| + Acetate + 2-Hydroxyamino-1-methyl-6-phenylimidazo[4,5-b]pyridine

9195. R27913
   CoA|CoenzymeA|CoA-SH| + 2-Acetoxyamino-1-methyl-6-phenylimidazo[4,5-b]pyridine <=> Acetyl-CoA|Acetylcoenzyme A| + 2-Hydroxyamino-1-methyl-6-phenylimidazo[4,5-b]pyridine

9196. R28372
   D-Glucose + 2-Acetoxyamino-1-methyl-6-phenylimidazo[4,5-b]pyridine <=> 6-Acetyl-D-glucose + 2-Hydroxyamino-1-methyl-6-phenylimidazo[4,5-b]pyridine

9197. R28675
   L-Serine + 2-Acetoxyamino-1-methyl-6-phenylimidazo[4,5-b]pyridine <=> O-Acetyl-L-serine + 2-Hydroxyamino-1-methyl-6-phenylimidazo[4,5-b]pyridine

9198. R29104
   Choline + 2-Acetoxyamino-1-methyl-6-phenylimidazo[4,5-b]pyridine <=> Acetylcholine + 2-Hydroxyamino-1-methyl-6-phenylimidazo[4,5-b]pyridine

9199. R23750
   S-Adenosyl-L-methionine|S-Adenosylmethionine|AdoMet|SAM| + Acetylcholine <=> S-Adenosyl-L-homocysteine|S-Adenosylhomocysteine| + H+ + Methacholine

9200. R22749
   S-Adenosyl-L-methionine|S-Adenosylmethionine|AdoMet|SAM| + Heterocodeine <=> S-Adenosyl-L-homocysteine|S-Adenosylhomocysteine| + H+ + 6-Ethylmorphine

9201. R22750
   S-Adenosyl-L-methionine|S-Adenosylmethionine|AdoMet|SAM| + Normorphine <=> S-Adenosyl-L-homocysteine|S-Adenosylhomocysteine| + H+ + Morphine

9202. R17679
   NADPH + Oxygen + H+ + Morphine <=> H2O + NADP+|NADP|Nicotinamideadenine dinucleotide phosphate|beta-Nicotinamideadenine dinucleotide phosphate|TPN|Triphosphopyridinenucleotide| + Morphine N-oxide

9203. R1136
   NADP+|NADP|Nicotinamideadenine dinucleotide phosphate|beta-Nicotinamideadenine dinucleotide phosphate|TPN|Triphosphopyridinenucleotide| + Dihydrostreptomycin 6-phosphate <=> NADPH + H+ + Streptomycin 6-phosphate

9204. R10602
   Hydrogen peroxide|H2O2|Oxydol| + Dihydrostreptomycin 6-phosphate <=> 2 H2O + Streptomycin 6-phosphate

9205. R62511
   ATP + Streptomycin 6-phosphate <=> Streptomycin + Adenosine tetraphosphate

9206. R60304
   ADP + Chrysanthemyl diphosphate <=> Adenosine tetraphosphate + Chrysanthemol

9207. R62356
   ATP + Chrysanthemol <=> AMP + Chrysanthemyl diphosphate

9208. R62434
   ATP + Chrysanthemyl diphosphate <=> Chrysanthemol + Adenosine 5'-pentaphosphate

9209. R63222
   ADP + Chrysanthemol <=> Adenosine + Chrysanthemyl diphosphate

9210. R63321
   Orthophosphate + Chrysanthemyl diphosphate <=> Polyphosphate + Chrysanthemol

9211. R64305
   UDP + Chrysanthemol <=> Uridine + Chrysanthemyl diphosphate

9212. R65656
   GDP + Chrysanthemol <=> Guanosine + Chrysanthemyl diphosphate

9213. R66470
   RNA + Chrysanthemyl diphosphate <=> Chrysanthemol + 5'-Triphospho-[mRNA]

9214. R67691
   CMP + Chrysanthemyl diphosphate <=> CTP + Chrysanthemol

9215. R68543
   tRNA + Chrysanthemyl diphosphate <=> (5')ppPur-mRNA + Chrysanthemol

9216. R72164
   IDP + Chrysanthemol <=> Inosine + Chrysanthemyl diphosphate

9217. R72236
   IDP + Chrysanthemyl diphosphate <=> Inosine 5'-tetraphosphate + Chrysanthemol

9218. R72703
   UMP + Chrysanthemyl diphosphate <=> UTP + Chrysanthemol

9219. R73678
   CDP + Chrysanthemol <=> Cytidine + Chrysanthemyl diphosphate

9220. R74758
   D-Ribose 5-phosphate + Chrysanthemyl diphosphate <=> Ribose triphosphate + Chrysanthemol

9221. R74993
   5-Phospho-alpha-D-ribose 1-diphosphate + Chrysanthemol <=> D-Ribose 5-phosphate + Chrysanthemyl diphosphate

9222. R14233
   NADPH + Oxygen + H+ + 2-Deoxy-D-ribose 5-phosphate <=> H2O + NADP+|NADP|Nicotinamideadenine dinucleotide phosphate|beta-Nicotinamideadenine dinucleotide phosphate|TPN|Triphosphopyridinenucleotide| + D-Ribose 5-phosphate

9223. R16452
   NADH|DPNH|Reducednicotinamide adenine dinucleotide| + Oxygen + H+ + 2-Deoxy-D-ribose 5-phosphate <=> H2O + NAD+|NAD|Nicotinamideadenine dinucleotide|DPN|Diphosphopyridinenucleotide|Nadide| + D-Ribose 5-phosphate

9224. R18924
   2 NADPH + Oxygen + H+ + Phenyl 5-phospho-alpha-D-ribofuranoside <=> H2O + 2 NADP+|NADP|Nicotinamideadenine dinucleotide phosphate|beta-Nicotinamideadenine dinucleotide phosphate|TPN|Triphosphopyridinenucleotide| + D-Ribose 5-phosphate + Phenol

9225. R20417
   Oxygen + 2 H+ + 2-Deoxy-D-ribose 5-phosphate <=> H2O + D-Ribose 5-phosphate

9226. R21648
   H2O + Thioredoxin disulfide|Oxidizedthioredoxin|Thioredoxinsulfide| + 2-Deoxy-D-ribose 5-phosphate <=> D-Ribose 5-phosphate

9227. R21693
   D-Ribose 5-phosphate + Thioredoxin <=> H2O + Thioredoxin disulfide|Oxidizedthioredoxin|Thioredoxinsulfide| + 2-Deoxy-D-ribose 5-phosphate

9228. R21641
   H2O + Thioredoxin disulfide|Oxidizedthioredoxin|Thioredoxinsulfide| + Pyrimidine 5'-deoxynucleotide <=> Pyrimidine 5'-nucleotide

9229. R13024
   NADPH + Oxygen + H+ + Pyrimidine 5'-deoxynucleotide <=> H2O + NADP+|NADP|Nicotinamideadenine dinucleotide phosphate|beta-Nicotinamideadenine dinucleotide phosphate|TPN|Triphosphopyridinenucleotide| + Pyrimidine 5'-nucleotide

9230. R15165
   NADH|DPNH|Reducednicotinamide adenine dinucleotide| + Oxygen + H+ + Pyrimidine 5'-deoxynucleotide <=> H2O + NAD+|NAD|Nicotinamideadenine dinucleotide|DPN|Diphosphopyridinenucleotide|Nadide| + Pyrimidine 5'-nucleotide

9231. R19889
   Oxygen + 2 H+ + Pyrimidine 5'-deoxynucleotide <=> H2O + Pyrimidine 5'-nucleotide

9232. R21718
   Thioredoxin + Pyrimidine 5'-nucleotide <=> H2O + Thioredoxin disulfide|Oxidizedthioredoxin|Thioredoxinsulfide| + Pyrimidine 5'-deoxynucleotide

9233. R21642
   H2O + Thioredoxin disulfide|Oxidizedthioredoxin|Thioredoxinsulfide| + Cordycepin <=> Adenosine

9234. R10543
   Hydrogen peroxide|H2O2|Oxydol| + Adenosine <=> 2 H2O + 5'-Dehydroadenosine

9235. R1964
   H2O + NADP+|NADP|Nicotinamideadenine dinucleotide phosphate|beta-Nicotinamideadenine dinucleotide phosphate|TPN|Triphosphopyridinenucleotide| + 5'-Dehydroadenosine <=> NADPH + H+ + 9-Riburonosyladenine

9236. R14539
   NADPH + Oxygen + H+ + 5'-Dehydroadenosine <=> H2O + NADP+|NADP|Nicotinamideadenine dinucleotide phosphate|beta-Nicotinamideadenine dinucleotide phosphate|TPN|Triphosphopyridinenucleotide| + 9-Riburonosyladenine

9237. R1137
   NADPH + H+ + 5-Androstene-3,17-dione <=> NADP+|NADP|Nicotinamideadenine dinucleotide phosphate|beta-Nicotinamideadenine dinucleotide phosphate|TPN|Triphosphopyridinenucleotide| + Dehydroepiandrosterone

9238. R1472
   NADPH + H+ + Androstenedione <=> NADP+|NADP|Nicotinamideadenine dinucleotide phosphate|beta-Nicotinamideadenine dinucleotide phosphate|TPN|Triphosphopyridinenucleotide| + Dehydroepiandrosterone

9239. R6945
   H2O + NAD+|NAD|Nicotinamideadenine dinucleotide|DPN|Diphosphopyridinenucleotide|Nadide| + 17beta-[Bis(2-hydroxyethyl)amino]androst-5-en-3beta-ol <=> NADH|DPNH|Reducednicotinamide adenine dinucleotide| + H+ + Dehydroepiandrosterone + Diethanolamine

9240. R7504
   H2O + NADP+|NADP|Nicotinamideadenine dinucleotide phosphate|beta-Nicotinamideadenine dinucleotide phosphate|TPN|Triphosphopyridinenucleotide| + 17beta-[Bis(2-hydroxyethyl)amino]androst-5-en-3beta-ol <=> NADPH + H+ + Dehydroepiandrosterone + Diethanolamine

9241. R9155
   H2O + Oxygen + 17beta-[Bis(2-hydroxyethyl)amino]androst-5-en-3beta-ol <=> Hydrogen peroxide|H2O2|Oxydol| + Dehydroepiandrosterone + Diethanolamine

9242. R9640
   Oxygen + Androsterone <=> Hydrogen peroxide|H2O2|Oxydol| + Dehydroepiandrosterone

9243. R11382
   NADH|DPNH|Reducednicotinamide adenine dinucleotide| + Oxygen + H+ + 17beta-[Bis(2-hydroxyethyl)amino]androst-5-en-3beta-ol <=> H2O + NAD+|NAD|Nicotinamideadenine dinucleotide|DPN|Diphosphopyridinenucleotide|Nadide| + Dehydroepiandrosterone + Diethanolamine

9244. R16728
   NADH|DPNH|Reducednicotinamide adenine dinucleotide| + Oxygen + H+ + Dehydroepiandrosterone <=> H2O + NAD+|NAD|Nicotinamideadenine dinucleotide|DPN|Diphosphopyridinenucleotide|Nadide| + 16alpha-Hydroxydehydroepiandrosterone

9245. R2416
   NADH|DPNH|Reducednicotinamide adenine dinucleotide| + H+ + N-Acetoxy-IQ <=> NAD+|NAD|Nicotinamideadenine dinucleotide|DPN|Diphosphopyridinenucleotide|Nadide| + Acetaldehyde + N-Hydroxy-IQ

9246. R2714
   NADPH + H+ + N-Acetoxy-IQ <=> NADP+|NADP|Nicotinamideadenine dinucleotide phosphate|beta-Nicotinamideadenine dinucleotide phosphate|TPN|Triphosphopyridinenucleotide| + Acetaldehyde + N-Hydroxy-IQ

9247. R10168
   NADH|DPNH|Reducednicotinamide adenine dinucleotide| + H+ + N-Hydroxy-IQ <=> H2O + NAD+|NAD|Nicotinamideadenine dinucleotide|DPN|Diphosphopyridinenucleotide|Nadide| + 2-Amino-3-methylimidazo[4,5-f]quinoline

9248. R10193
   H2O + NADP+|NADP|Nicotinamideadenine dinucleotide phosphate|beta-Nicotinamideadenine dinucleotide phosphate|TPN|Triphosphopyridinenucleotide| + 2-Amino-3-methylimidazo[4,5-f]quinoline <=> NADPH + H+ + N-Hydroxy-IQ

9249. R13871
   NADPH + Oxygen + H+ + 2-Amino-3-methylimidazo[4,5-f]quinoline <=> H2O + NADP+|NADP|Nicotinamideadenine dinucleotide phosphate|beta-Nicotinamideadenine dinucleotide phosphate|TPN|Triphosphopyridinenucleotide| + N-Hydroxy-IQ

9250. R16099
   NADH|DPNH|Reducednicotinamide adenine dinucleotide| + Oxygen + H+ + 2-Amino-3-methylimidazo[4,5-f]quinoline <=> H2O + NAD+|NAD|Nicotinamideadenine dinucleotide|DPN|Diphosphopyridinenucleotide|Nadide| + N-Hydroxy-IQ

9251. R18877
   2 NADPH + Oxygen + H+ + N-Acetoxy-IQ <=> H2O + 2 NADP+|NADP|Nicotinamideadenine dinucleotide phosphate|beta-Nicotinamideadenine dinucleotide phosphate|TPN|Triphosphopyridinenucleotide| + Acetate + N-Hydroxy-IQ

9252. R27914
   CoA|CoenzymeA|CoA-SH| + N-Acetoxy-IQ <=> Acetyl-CoA|Acetylcoenzyme A| + N-Hydroxy-IQ

9253. R28373
   D-Glucose + N-Acetoxy-IQ <=> 6-Acetyl-D-glucose + N-Hydroxy-IQ

9254. R28676
   L-Serine + N-Acetoxy-IQ <=> O-Acetyl-L-serine + N-Hydroxy-IQ

9255. R29105
   Choline + N-Acetoxy-IQ <=> Acetylcholine + N-Hydroxy-IQ

9256. R25624
   S-Adenosyl-L-methionine|S-Adenosylmethionine|AdoMet|SAM| + Acetylcholine <=> S-Adenosyl-L-homocysteine|S-Adenosylhomocysteine| + Methacholine

9257. R22751
   S-Adenosyl-L-methionine|S-Adenosylmethionine|AdoMet|SAM| + Normorphine <=> S-Adenosyl-L-homocysteine|S-Adenosylhomocysteine| + H+ + Norcodeine

9258. R8948
   H2O + Oxygen + Codeine <=> Hydrogen peroxide|H2O2|Oxydol| + Formaldehyde + Norcodeine

9259. R11154
   NADH|DPNH|Reducednicotinamide adenine dinucleotide| + Oxygen + H+ + Codeine <=> H2O + NAD+|NAD|Nicotinamideadenine dinucleotide|DPN|Diphosphopyridinenucleotide|Nadide| + Formaldehyde + Norcodeine

9260. R18609
   2 NADPH + Oxygen + H+ + Norcodeine <=> H2O + 2 NADP+|NADP|Nicotinamideadenine dinucleotide phosphate|beta-Nicotinamideadenine dinucleotide phosphate|TPN|Triphosphopyridinenucleotide| + Methanol + Normorphine

9261. R18542
   2 NADPH + Oxygen + H+ + 2,7-Dihydroxy-4'-methoxyisoflavanone <=> H2O + 2 NADP+|NADP|Nicotinamideadenine dinucleotide phosphate|beta-Nicotinamideadenine dinucleotide phosphate|TPN|Triphosphopyridinenucleotide| + Methanol + 2,7,4'-Trihydroxyisoflavanone

9262. R13639
   NADPH + Oxygen + H+ + 2,7,4'-Trihydroxyisoflavanone <=> H2O + NADP+|NADP|Nicotinamideadenine dinucleotide phosphate|beta-Nicotinamideadenine dinucleotide phosphate|TPN|Triphosphopyridinenucleotide| + 2,6,7,4'-Tetrahydroxyisoflavanone

9263. R15859
   NADH|DPNH|Reducednicotinamide adenine dinucleotide| + Oxygen + H+ + 2,7,4'-Trihydroxyisoflavanone <=> H2O + NAD+|NAD|Nicotinamideadenine dinucleotide|DPN|Diphosphopyridinenucleotide|Nadide| + 2,6,7,4'-Tetrahydroxyisoflavanone

9264. R20855
   Oxygen + Tetrahydrobiopterin + 2,7,4'-Trihydroxyisoflavanone <=> 4a-Hydroxytetrahydrobiopterin + 2,6,7,4'-Tetrahydroxyisoflavanone

9265. R20690
   Oxygen + Tetrahydrobiopterin + Fluorene <=> 2-Hydroxyfluorene + 4a-Hydroxytetrahydrobiopterin

9266. R13015
   NADPH + Oxygen + H+ + Fluorene <=> H2O + NADP+|NADP|Nicotinamideadenine dinucleotide phosphate|beta-Nicotinamideadenine dinucleotide phosphate|TPN|Triphosphopyridinenucleotide| + 2-Hydroxyfluorene

9267. R13590
   NADPH + Oxygen + H+ + 2-Hydroxyfluorene <=> H2O + NADP+|NADP|Nicotinamideadenine dinucleotide phosphate|beta-Nicotinamideadenine dinucleotide phosphate|TPN|Triphosphopyridinenucleotide| + 1,2-Dihydroxyfluorene

9268. R10956
   Oxygen + 1,2-Dihydroxyfluorene <=> 2-Hydroxy-4-(1-oxo-1,3-dihydro-2H-inden-2-ylidene)-but-2-enoic acid

9269. R15783
   NADH|DPNH|Reducednicotinamide adenine dinucleotide| + Oxygen + H+ + 2-Hydroxyfluorene <=> H2O + NAD+|NAD|Nicotinamideadenine dinucleotide|DPN|Diphosphopyridinenucleotide|Nadide| + 1,2-Dihydroxyfluorene

9270. R2417
   NADH|DPNH|Reducednicotinamide adenine dinucleotide| + H+ + N-Acetoxy-MeIQx <=> NAD+|NAD|Nicotinamideadenine dinucleotide|DPN|Diphosphopyridinenucleotide|Nadide| + Acetaldehyde + N-Hydroxy-MeIQx

9271. R2715
   NADPH + H+ + N-Acetoxy-MeIQx <=> NADP+|NADP|Nicotinamideadenine dinucleotide phosphate|beta-Nicotinamideadenine dinucleotide phosphate|TPN|Triphosphopyridinenucleotide| + Acetaldehyde + N-Hydroxy-MeIQx

9272. R10169
   NADH|DPNH|Reducednicotinamide adenine dinucleotide| + H+ + N-Hydroxy-MeIQx <=> H2O + NAD+|NAD|Nicotinamideadenine dinucleotide|DPN|Diphosphopyridinenucleotide|Nadide| + MeIQx

9273. R10194
   H2O + NADP+|NADP|Nicotinamideadenine dinucleotide phosphate|beta-Nicotinamideadenine dinucleotide phosphate|TPN|Triphosphopyridinenucleotide| + MeIQx <=> NADPH + H+ + N-Hydroxy-MeIQx

9274. R13795
   NADPH + Oxygen + H+ + MeIQx <=> H2O + NADP+|NADP|Nicotinamideadenine dinucleotide phosphate|beta-Nicotinamideadenine dinucleotide phosphate|TPN|Triphosphopyridinenucleotide| + N-Hydroxy-MeIQx

9275. R16101
   NADH|DPNH|Reducednicotinamide adenine dinucleotide| + Oxygen + H+ + MeIQx <=> H2O + NAD+|NAD|Nicotinamideadenine dinucleotide|DPN|Diphosphopyridinenucleotide|Nadide| + N-Hydroxy-MeIQx

9276. R18878
   2 NADPH + Oxygen + H+ + N-Acetoxy-MeIQx <=> H2O + 2 NADP+|NADP|Nicotinamideadenine dinucleotide phosphate|beta-Nicotinamideadenine dinucleotide phosphate|TPN|Triphosphopyridinenucleotide| + Acetate + N-Hydroxy-MeIQx

9277. R27915
   CoA|CoenzymeA|CoA-SH| + N-Acetoxy-MeIQx <=> Acetyl-CoA|Acetylcoenzyme A| + N-Hydroxy-MeIQx

9278. R28374
   D-Glucose + N-Acetoxy-MeIQx <=> 6-Acetyl-D-glucose + N-Hydroxy-MeIQx

9279. R28677
   L-Serine + N-Acetoxy-MeIQx <=> O-Acetyl-L-serine + N-Hydroxy-MeIQx

9280. R29106
   Choline + N-Acetoxy-MeIQx <=> Acetylcholine + N-Hydroxy-MeIQx

9281. R28401
   D-Glucose + Acetylcholine <=> Choline + 6-Acetyl-D-glucose

9282. R14294
   NADPH + Oxygen + H+ + Choline <=> H2O + NADP+|NADP|Nicotinamideadenine dinucleotide phosphate|beta-Nicotinamideadenine dinucleotide phosphate|TPN|Triphosphopyridinenucleotide| + Betaine aldehyde hydrate

9283. R1369
   NADP+|NADP|Nicotinamideadenine dinucleotide phosphate|beta-Nicotinamideadenine dinucleotide phosphate|TPN|Triphosphopyridinenucleotide| + Betaine aldehyde hydrate <=> NADPH + H+ + Betaine

9284. R2039
   H2O + NADP+|NADP|Nicotinamideadenine dinucleotide phosphate|beta-Nicotinamideadenine dinucleotide phosphate|TPN|Triphosphopyridinenucleotide| + Betaine aldehyde <=> NADPH + H+ + Betaine

9285. R10734
   Hydrogen peroxide|H2O2|Oxydol| + Betaine aldehyde hydrate <=> 2 H2O + Betaine

9286. R11614
   NADH|DPNH|Reducednicotinamide adenine dinucleotide| + Oxygen + H+ + Betaine <=> H2O + NAD+|NAD|Nicotinamideadenine dinucleotide|DPN|Diphosphopyridinenucleotide|Nadide| + Formaldehyde + N,N-Dimethylglycine

9287. R2419
   NADH|DPNH|Reducednicotinamide adenine dinucleotide| + H+ + Isobutylparaben <=> NAD+|NAD|Nicotinamideadenine dinucleotide|DPN|Diphosphopyridinenucleotide|Nadide| + 4-Hydroxybenzaldehyde + Isobutyl alcohol

9288. R2717
   NADPH + H+ + Isobutylparaben <=> NADP+|NADP|Nicotinamideadenine dinucleotide phosphate|beta-Nicotinamideadenine dinucleotide phosphate|TPN|Triphosphopyridinenucleotide| + 4-Hydroxybenzaldehyde + Isobutyl alcohol

9289. R11363
   NADH|DPNH|Reducednicotinamide adenine dinucleotide| + Oxygen + H+ + Isobutyl alcohol <=> H2O + NAD+|NAD|Nicotinamideadenine dinucleotide|DPN|Diphosphopyridinenucleotide|Nadide| + Formaldehyde + Propane-1-ol

9290. R2420
   NADH|DPNH|Reducednicotinamide adenine dinucleotide| + H+ + Isopropylparaben <=> NAD+|NAD|Nicotinamideadenine dinucleotide|DPN|Diphosphopyridinenucleotide|Nadide| + 4-Hydroxybenzaldehyde + Propan-2-ol

9291. R2718
   NADPH + H+ + Isopropylparaben <=> NADP+|NADP|Nicotinamideadenine dinucleotide phosphate|beta-Nicotinamideadenine dinucleotide phosphate|TPN|Triphosphopyridinenucleotide| + 4-Hydroxybenzaldehyde + Propan-2-ol

9292. R11563
   NADH|DPNH|Reducednicotinamide adenine dinucleotide| + Oxygen + H+ + 3-Hydroxyisovalerate <=> H2O + NAD+|NAD|Nicotinamideadenine dinucleotide|DPN|Diphosphopyridinenucleotide|Nadide| + Glyoxylate + Propan-2-ol

9293. R13986
   NADPH + Oxygen + H+ + Propane <=> H2O + NADP+|NADP|Nicotinamideadenine dinucleotide phosphate|beta-Nicotinamideadenine dinucleotide phosphate|TPN|Triphosphopyridinenucleotide| + Propan-2-ol

9294. R14486
   NADPH + Oxygen + H+ + Propan-2-ol <=> H2O + NADP+|NADP|Nicotinamideadenine dinucleotide phosphate|beta-Nicotinamideadenine dinucleotide phosphate|TPN|Triphosphopyridinenucleotide| + Propane-1,2-diol

9295. R10571
   Hydrogen peroxide|H2O2|Oxydol| + Propane-1,2-diol <=> 2 H2O + (S)-Lactaldehyde

9296. R2445
   NADH|DPNH|Reducednicotinamide adenine dinucleotide| + H+ + D-Prephenyllactate <=> NAD+|NAD|Nicotinamideadenine dinucleotide|DPN|Diphosphopyridinenucleotide|Nadide| + Prephenate + (S)-Lactaldehyde

9297. R2733
   NADPH + H+ + D-Prephenyllactate <=> NADP+|NADP|Nicotinamideadenine dinucleotide phosphate|beta-Nicotinamideadenine dinucleotide phosphate|TPN|Triphosphopyridinenucleotide| + Prephenate + (S)-Lactaldehyde

9298. R7140
   NADH|DPNH|Reducednicotinamide adenine dinucleotide| + Ammonia + H+ + Prephenate <=> H2O + NAD+|NAD|Nicotinamideadenine dinucleotide|DPN|Diphosphopyridinenucleotide|Nadide| + L-Arogenate

9299. R2421
   NADH|DPNH|Reducednicotinamide adenine dinucleotide| + H+ + Fumigaclavine A <=> NAD+|NAD|Nicotinamideadenine dinucleotide|DPN|Diphosphopyridinenucleotide|Nadide| + Acetaldehyde + Fumigaclavine B

9300. R2719
   NADPH + H+ + Fumigaclavine A <=> NADP+|NADP|Nicotinamideadenine dinucleotide phosphate|beta-Nicotinamideadenine dinucleotide phosphate|TPN|Triphosphopyridinenucleotide| + Acetaldehyde + Fumigaclavine B

9301. R13942
   NADPH + Oxygen + H+ + Festuclavine <=> H2O + NADP+|NADP|Nicotinamideadenine dinucleotide phosphate|beta-Nicotinamideadenine dinucleotide phosphate|TPN|Triphosphopyridinenucleotide| + Fumigaclavine B

9302. R16174
   NADH|DPNH|Reducednicotinamide adenine dinucleotide| + Oxygen + H+ + Festuclavine <=> H2O + NAD+|NAD|Nicotinamideadenine dinucleotide|DPN|Diphosphopyridinenucleotide|Nadide| + Fumigaclavine B

9303. R18888
   2 NADPH + Oxygen + H+ + Fumigaclavine A <=> H2O + 2 NADP+|NADP|Nicotinamideadenine dinucleotide phosphate|beta-Nicotinamideadenine dinucleotide phosphate|TPN|Triphosphopyridinenucleotide| + Acetate + Fumigaclavine B

9304. R20278
   Oxygen + 2 H+ + Festuclavine <=> H2O + Fumigaclavine B

9305. R28375
   D-Glucose + Fumigaclavine A <=> 6-Acetyl-D-glucose + Fumigaclavine B

9306. R28678
   L-Serine + Fumigaclavine A <=> O-Acetyl-L-serine + Fumigaclavine B

9307. R29107
   Choline + Fumigaclavine A <=> Acetylcholine + Fumigaclavine B

9308. R28699
   L-Serine + Acetylcholine <=> Choline + O-Acetyl-L-serine

9309. R16385
   NADH|DPNH|Reducednicotinamide adenine dinucleotide| + Oxygen + H+ + Choline <=> H2O + NAD+|NAD|Nicotinamideadenine dinucleotide|DPN|Diphosphopyridinenucleotide|Nadide| + Betaine aldehyde hydrate

9310. R2422
   NADH|DPNH|Reducednicotinamide adenine dinucleotide| + H+ + Cyanidin 3-O-[6-O-(6-O-4-hydroxycinnamoyl-beta-D-glucosyl)-2-O-beta-D-xylosyl-beta-D-galactoside] <=> NAD+|NAD|Nicotinamideadenine dinucleotide|DPN|Diphosphopyridinenucleotide|Nadide| + 4-Hydroxycinnamyl aldehyde + Cyanidin 3-O-(6''-glucosyl-2''-xylosylgalactoside)

9311. R2425
   NADH|DPNH|Reducednicotinamide adenine dinucleotide| + H+ + 1-O-Vanilloyl-beta-D-glucose <=> NAD+|NAD|Nicotinamideadenine dinucleotide|DPN|Diphosphopyridinenucleotide|Nadide| + D-Glucose + 4-Hydroxy-3-methoxy-benzaldehyde

9312. R2426
   NADH|DPNH|Reducednicotinamide adenine dinucleotide| + H+ + Versiconal hemiacetal acetate <=> NAD+|NAD|Nicotinamideadenine dinucleotide|DPN|Diphosphopyridinenucleotide|Nadide| + Acetaldehyde + Versiconal

9313. R2724
   NADPH + H+ + Versiconal hemiacetal acetate <=> NADP+|NADP|Nicotinamideadenine dinucleotide phosphate|beta-Nicotinamideadenine dinucleotide phosphate|TPN|Triphosphopyridinenucleotide| + Acetaldehyde + Versiconal

9314. R18905
   2 NADPH + Oxygen + H+ + Versiconal hemiacetal acetate <=> H2O + 2 NADP+|NADP|Nicotinamideadenine dinucleotide phosphate|beta-Nicotinamideadenine dinucleotide phosphate|TPN|Triphosphopyridinenucleotide| + Acetate + Versiconal

9315. R27923
   CoA|CoenzymeA|CoA-SH| + Versiconal hemiacetal acetate <=> Acetyl-CoA|Acetylcoenzyme A| + Versiconal

9316. R28379
   D-Glucose + Versiconal hemiacetal acetate <=> 6-Acetyl-D-glucose + Versiconal

9317. R28680
   L-Serine + Versiconal hemiacetal acetate <=> O-Acetyl-L-serine + Versiconal

9318. R29109
   Choline + Versiconal hemiacetal acetate <=> Acetylcholine + Versiconal

9319. R29058
   Choline + [Dihydrolipoyllysine-residue acetyltransferase] S-acetyldihydrolipoyllysine <=> Acetylcholine + Dihydrolipoylprotein

9320. R29059
   Choline + 16-Dehydropregnenolone acetate <=> Acetylcholine + 16,17-Didehydropregnenolone

9321. R29060
   Choline + Deoxycorticosterone acetate <=> Acetylcholine + 11-Deoxycorticosterone

9322. R29061
   Choline + Acetyleugenol <=> Acetylcholine + Eugenol

9323. R29062
   Choline + 9alpha-Fluoro-6alpha-methylprednisolone 21-acetate <=> Acetylcholine + 9alpha-Fluoro-11beta,17alpha,21-trihydroxy-6alpha-methylpregna-1,4-diene-3,20-dione

9324. R27804
   CoA|CoenzymeA|CoA-SH| + 9alpha-Fluoro-6alpha-methylprednisolone 21-acetate <=> Acetyl-CoA|Acetylcoenzyme A| + 9alpha-Fluoro-11beta,17alpha,21-trihydroxy-6alpha-methylpregna-1,4-diene-3,20-dione

9325. R28316
   D-Glucose + 9alpha-Fluoro-6alpha-methylprednisolone 21-acetate <=> 6-Acetyl-D-glucose + 9alpha-Fluoro-11beta,17alpha,21-trihydroxy-6alpha-methylpregna-1,4-diene-3,20-dione

9326. R28630
   L-Serine + 9alpha-Fluoro-6alpha-methylprednisolone 21-acetate <=> O-Acetyl-L-serine + 9alpha-Fluoro-11beta,17alpha,21-trihydroxy-6alpha-methylpregna-1,4-diene-3,20-dione

9327. R29417
   Methanol + 9alpha-Fluoro-6alpha-methylprednisolone 21-acetate <=> 9alpha-Fluoro-11beta,17alpha,21-trihydroxy-6alpha-methylpregna-1,4-diene-3,20-dione + Methyl acetate

9328. R29727
   Phenol + 9alpha-Fluoro-6alpha-methylprednisolone 21-acetate <=> Phenyl acetate + 9alpha-Fluoro-11beta,17alpha,21-trihydroxy-6alpha-methylpregna-1,4-diene-3,20-dione

9329. R30173
   Cellobiose + 9alpha-Fluoro-6alpha-methylprednisolone 21-acetate <=> Acetyl-maltose + 9alpha-Fluoro-11beta,17alpha,21-trihydroxy-6alpha-methylpregna-1,4-diene-3,20-dione

9330. R30474
   Acetyl phosphate + 9alpha-Fluoro-11beta,17alpha,21-trihydroxy-6alpha-methylpregna-1,4-diene-3,20-dione <=> Orthophosphate + 9alpha-Fluoro-6alpha-methylprednisolone 21-acetate

9331. R11355
   NADH|DPNH|Reducednicotinamide adenine dinucleotide| + Oxygen + H+ + 9alpha-Fluoro-6alpha-methylprednisolone 21-acetate <=> H2O + NAD+|NAD|Nicotinamideadenine dinucleotide|DPN|Diphosphopyridinenucleotide|Nadide| + Formaldehyde + 9alpha-Fluoro-11beta,17alpha,21-trihydroxypregna-1,4-diene-3,20-dione 21-acetate

9332. R5849
   NAD+|NAD|Nicotinamideadenine dinucleotide|DPN|Diphosphopyridinenucleotide|Nadide| + Fludrocortisone acetate <=> NADH|DPNH|Reducednicotinamide adenine dinucleotide| + H+ + 9alpha-Fluoro-11beta,17alpha,21-trihydroxypregna-1,4-diene-3,20-dione 21-acetate

9333. R6302
   NADP+|NADP|Nicotinamideadenine dinucleotide phosphate|beta-Nicotinamideadenine dinucleotide phosphate|TPN|Triphosphopyridinenucleotide| + Fludrocortisone acetate <=> NADPH + H+ + 9alpha-Fluoro-11beta,17alpha,21-trihydroxypregna-1,4-diene-3,20-dione 21-acetate

9334. R9267
   Oxygen + Fludrocortisone acetate <=> Hydrogen peroxide|H2O2|Oxydol| + 9alpha-Fluoro-11beta,17alpha,21-trihydroxypregna-1,4-diene-3,20-dione 21-acetate

9335. R11748
   NADH|DPNH|Reducednicotinamide adenine dinucleotide| + Oxygen + H+ + Dexamethasone acetate anhydrous <=> H2O + NAD+|NAD|Nicotinamideadenine dinucleotide|DPN|Diphosphopyridinenucleotide|Nadide| + Formaldehyde + 9alpha-Fluoro-11beta,17alpha,21-trihydroxypregna-1,4-diene-3,20-dione 21-acetate

9336. R22985
   S-Adenosyl-L-methionine|S-Adenosylmethionine|AdoMet|SAM| + 9alpha-Fluoro-11beta,17alpha,21-trihydroxypregna-1,4-diene-3,20-dione 21-acetate <=> S-Adenosyl-L-homocysteine|S-Adenosylhomocysteine| + H+ + 9alpha-Fluoro-6alpha-methylprednisolone 21-acetate

9337. R24282
   S-Adenosyl-L-homocysteine|S-Adenosylhomocysteine| + 9alpha-Fluoro-6alpha-methylprednisolone 21-acetate <=> S-Adenosyl-L-methionine|S-Adenosylmethionine|AdoMet|SAM| + 9alpha-Fluoro-11beta,17alpha,21-trihydroxypregna-1,4-diene-3,20-dione 21-acetate

9338. R22986
   S-Adenosyl-L-methionine|S-Adenosylmethionine|AdoMet|SAM| + 9alpha-Fluoro-11beta,17alpha,21-trihydroxypregna-1,4-diene-3,20-dione 21-acetate <=> S-Adenosyl-L-homocysteine|S-Adenosylhomocysteine| + H+ + Dexamethasone acetate anhydrous

9339. R22752
   S-Adenosyl-L-methionine|S-Adenosylmethionine|AdoMet|SAM| + 17-O-Acetylnorajmaline <=> S-Adenosyl-L-homocysteine|S-Adenosylhomocysteine| + H+ + 17-O-Acetylajmaline

9340. R2648
   NADPH + H+ + 17-O-Acetylajmaline <=> NADP+|NADP|Nicotinamideadenine dinucleotide phosphate|beta-Nicotinamideadenine dinucleotide phosphate|TPN|Triphosphopyridinenucleotide| + Acetaldehyde + Ajmaline

9341. R8963
   H2O + Oxygen + Ajmaline <=> Hydrogen peroxide|H2O2|Oxydol| + Formaldehyde + Norajmaline

9342. R8403
   H2O + Oxygen + 3-Methylxanthine <=> Hydrogen peroxide|H2O2|Oxydol| + Formaldehyde + Xanthine

9343. R8404
   H2O + Oxygen + 1-Methylxanthine <=> Hydrogen peroxide|H2O2|Oxydol| + Formaldehyde + Xanthine

9344. R8407
   H2O + Oxygen + 1,3,7-Trimethyluric acid <=> Hydrogen peroxide|H2O2|Oxydol| + Formaldehyde + 1,7-Dimethyluric acid

9345. R11455
   NADH|DPNH|Reducednicotinamide adenine dinucleotide| + Oxygen + H+ + 1,7-Dimethyluric acid <=> H2O + NAD+|NAD|Nicotinamideadenine dinucleotide|DPN|Diphosphopyridinenucleotide|Nadide| + Formaldehyde + 1-Methyluric acid

9346. R11459
   NADH|DPNH|Reducednicotinamide adenine dinucleotide| + Oxygen + H+ + 1-Methyluric acid <=> H2O + NAD+|NAD|Nicotinamideadenine dinucleotide|DPN|Diphosphopyridinenucleotide|Nadide| + Formaldehyde + Urate

9347. R2427
   NADH|DPNH|Reducednicotinamide adenine dinucleotide| + H+ + Versiconol acetate <=> NAD+|NAD|Nicotinamideadenine dinucleotide|DPN|Diphosphopyridinenucleotide|Nadide| + Acetaldehyde + Versiconol

9348. R2725
   NADPH + H+ + Versiconol acetate <=> NADP+|NADP|Nicotinamideadenine dinucleotide phosphate|beta-Nicotinamideadenine dinucleotide phosphate|TPN|Triphosphopyridinenucleotide| + Acetaldehyde + Versiconol

9349. R18906
   2 NADPH + Oxygen + H+ + Versiconol acetate <=> H2O + 2 NADP+|NADP|Nicotinamideadenine dinucleotide phosphate|beta-Nicotinamideadenine dinucleotide phosphate|TPN|Triphosphopyridinenucleotide| + Acetate + Versiconol

9350. R27924
   CoA|CoenzymeA|CoA-SH| + Versiconol acetate <=> Acetyl-CoA|Acetylcoenzyme A| + Versiconol

9351. R28380
   D-Glucose + Versiconol acetate <=> 6-Acetyl-D-glucose + Versiconol

9352. R28681
   L-Serine + Versiconol acetate <=> O-Acetyl-L-serine + Versiconol

9353. R29110
   Choline + Versiconol acetate <=> Acetylcholine + Versiconol

9354. R29063
   Choline + 9alpha-Fluoro-11beta,17alpha,21-trihydroxypregna-1,4-diene-3,20-dione 21-acetate <=> Acetylcholine + 9-Fluoroprednisolone

9355. R27805
   CoA|CoenzymeA|CoA-SH| + 9alpha-Fluoro-11beta,17alpha,21-trihydroxypregna-1,4-diene-3,20-dione 21-acetate <=> Acetyl-CoA|Acetylcoenzyme A| + 9-Fluoroprednisolone

9356. R28317
   D-Glucose + 9alpha-Fluoro-11beta,17alpha,21-trihydroxypregna-1,4-diene-3,20-dione 21-acetate <=> 6-Acetyl-D-glucose + 9-Fluoroprednisolone

9357. R28631
   L-Serine + 9alpha-Fluoro-11beta,17alpha,21-trihydroxypregna-1,4-diene-3,20-dione 21-acetate <=> O-Acetyl-L-serine + 9-Fluoroprednisolone

9358. R29418
   Methanol + 9alpha-Fluoro-11beta,17alpha,21-trihydroxypregna-1,4-diene-3,20-dione 21-acetate <=> 9-Fluoroprednisolone + Methyl acetate

9359. R29728
   Phenol + 9alpha-Fluoro-11beta,17alpha,21-trihydroxypregna-1,4-diene-3,20-dione 21-acetate <=> Phenyl acetate + 9-Fluoroprednisolone

9360. R30174
   Cellobiose + 9alpha-Fluoro-11beta,17alpha,21-trihydroxypregna-1,4-diene-3,20-dione 21-acetate <=> Acetyl-maltose + 9-Fluoroprednisolone

9361. R30468
   Acetyl phosphate + 9-Fluoroprednisolone <=> Orthophosphate + 9alpha-Fluoro-11beta,17alpha,21-trihydroxypregna-1,4-diene-3,20-dione 21-acetate

9362. R25361
   S-Adenosyl-L-methionine|S-Adenosylmethionine|AdoMet|SAM| + 9alpha-Fluoro-11beta,17alpha,21-trihydroxypregna-1,4-diene-3,20-dione 21-acetate <=> S-Adenosyl-L-homocysteine|S-Adenosylhomocysteine| + Dexamethasone acetate anhydrous

9363. R22753
   S-Adenosyl-L-methionine|S-Adenosylmethionine|AdoMet|SAM| + Norajmaline <=> S-Adenosyl-L-homocysteine|S-Adenosylhomocysteine| + H+ + Ajmaline

9364. R22754
   S-Adenosyl-L-methionine|S-Adenosylmethionine|AdoMet|SAM| + Demethylalangiside <=> S-Adenosyl-L-homocysteine|S-Adenosylhomocysteine| + H+ + Alangiside

9365. R22756
   S-Adenosyl-L-methionine|S-Adenosylmethionine|AdoMet|SAM| + N-Butyryl-L-homoserine lactone <=> S-Adenosyl-L-homocysteine|S-Adenosylhomocysteine| + H+ + N-Isovaleryl-L-homoserine lactone

9366. R11555
   NADH|DPNH|Reducednicotinamide adenine dinucleotide| + Oxygen + H+ + N-Isovaleryl-L-homoserine lactone <=> H2O + NAD+|NAD|Nicotinamideadenine dinucleotide|DPN|Diphosphopyridinenucleotide|Nadide| + Formaldehyde + N-Butyryl-L-homoserine lactone

9367. R2428
   NADH|DPNH|Reducednicotinamide adenine dinucleotide| + H+ + Lolitrem J <=> NAD+|NAD|Nicotinamideadenine dinucleotide|DPN|Diphosphopyridinenucleotide|Nadide| + Acetaldehyde + Lolitriol

9368. R2726
   NADPH + H+ + Lolitrem J <=> NADP+|NADP|Nicotinamideadenine dinucleotide phosphate|beta-Nicotinamideadenine dinucleotide phosphate|TPN|Triphosphopyridinenucleotide| + Acetaldehyde + Lolitriol

9369. R18907
   2 NADPH + Oxygen + H+ + Lolitrem J <=> H2O + 2 NADP+|NADP|Nicotinamideadenine dinucleotide phosphate|beta-Nicotinamideadenine dinucleotide phosphate|TPN|Triphosphopyridinenucleotide| + Acetate + Lolitriol

9370. R27880
   CoA|CoenzymeA|CoA-SH| + Lolitrem J <=> Acetyl-CoA|Acetylcoenzyme A| + Lolitriol

9371. R28355
   D-Glucose + Lolitrem J <=> 6-Acetyl-D-glucose + Lolitriol

9372. R28657
   L-Serine + Lolitrem J <=> O-Acetyl-L-serine + Lolitriol

9373. R29090
   Choline + Lolitrem J <=> Acetylcholine + Lolitriol

9374. R29064
   Choline + Pregnenolone acetate <=> Pregnenolone + Acetylcholine

9375. R9779
   Oxygen + Pregnanolone <=> Hydrogen peroxide|H2O2|Oxydol| + Pregnenolone

9376. R11261
   NADH|DPNH|Reducednicotinamide adenine dinucleotide| + Oxygen + H+ + Irehine <=> H2O + NAD+|NAD|Nicotinamideadenine dinucleotide|DPN|Diphosphopyridinenucleotide|Nadide| + Dimethylamine + Pregnenolone

9377. R14417
   NADPH + Oxygen + H+ + Pregnenolone <=> H2O + NADP+|NADP|Nicotinamideadenine dinucleotide phosphate|beta-Nicotinamideadenine dinucleotide phosphate|TPN|Triphosphopyridinenucleotide| + 17alpha-Hydroxypregnenolone

9378. R1475
   NADPH + H+ + 17alpha-Hydroxyprogesterone <=> NADP+|NADP|Nicotinamideadenine dinucleotide phosphate|beta-Nicotinamideadenine dinucleotide phosphate|TPN|Triphosphopyridinenucleotide| + 17alpha-Hydroxypregnenolone

9379. R16745
   NADH|DPNH|Reducednicotinamide adenine dinucleotide| + Oxygen + H+ + Pregnenolone <=> H2O + NAD+|NAD|Nicotinamideadenine dinucleotide|DPN|Diphosphopyridinenucleotide|Nadide| + 17alpha-Hydroxypregnenolone

9380. R2431
   NADH|DPNH|Reducednicotinamide adenine dinucleotide| + H+ + O-Acetyl-ADP-ribose <=> NAD+|NAD|Nicotinamideadenine dinucleotide|DPN|Diphosphopyridinenucleotide|Nadide| + Acetaldehyde + ADP-ribose

9381. R2729
   NADPH + H+ + O-Acetyl-ADP-ribose <=> NADP+|NADP|Nicotinamideadenine dinucleotide phosphate|beta-Nicotinamideadenine dinucleotide phosphate|TPN|Triphosphopyridinenucleotide| + Acetaldehyde + ADP-ribose